Path2Models BMID000000142722: Tyrosine metabolism
Organism: Escherichia coli UMNK88
8 reactions and 8 genes.
The model assigns no subsystems; reactions are grouped by the KEGG pathway of their KEGG reaction, so a group may be only a fragment of its pathway. Arrows are two-way because the pipeline did not curate directions.

1. Succinate-semialdehyde:NADP+ oxidoreductase (MNXR4910_i), EC 1.2.1.16, 1.2.1.79
   2 H(+) + succinate(2-) + NADPH <=> 4-oxobutanoate + H2O + NADP(+)  (intracellular)
   Genes: UMNK88_3330
   KEGG R00714

2. Succinate-semialdehyde:NAD+ oxidoreductase (MNXR4909_i), EC 1.2.1.16, 1.2.1.24
   2 H(+) + NADH(2-) + succinate(2-) <=> 4-oxobutanoate + H2O + NAD(+)  (intracellular)
   Genes: UMNK88_3330
   KEGG R00713

3. 3,4-dihydroxyphenylethyleneglycol:NAD+ oxidoreductase (MNXR111_i), EC 1.1.1.1
   3,4-dihydroxyphenylethyleneglycol + NAD(+) <=> H(+) + NADH(2-) + 3,4-dihydroxymandelaldehyde  (intracellular)
   Genes: UMNK88_1560 or UMNK88_1883 or UMNK88_407 or UMNK88_4375
   KEGG R04880

4. Tyramine:oxygen oxidoreductase(deaminating)(flavin-containing) (MNXR5174_i), EC 1.4.3.21, 1.4.3.22, 1.4.3.4, 1.4.3.6, 1.4.9.2
   H2O + dioxygen + tyramine <=> NH4(+) + hydrogen peroxide + (4-hydroxyphenyl)acetaldehyde  (intracellular)
   Genes: UMNK88_1793
   KEGG R02382

5. 4-(2-Aminoethyl)-1,2-benzenediol:oxygen oxidoreductase(deaminating)(flavin-containing) (MNXR222_i), EC 1.4.3.21, 1.4.3.4, 1.4.3.6, 1.4.9.2
   H2O + dopamine + dioxygen <=> 3,4-dihydroxyphenylacetaldehyde + NH4(+) + hydrogen peroxide  (intracellular)
   Genes: UMNK88_1793
   KEGG R04300

6. L-Tyrosine:oxygen oxidoreductase (deaminating) (MNXR14134_i), EC 1.4.3.2
   H(+) + H2O + dioxygen + L-tyrosine zwitterion <=> H(+) + NH4(+) + 3-(4-hydroxyphenyl)pyruvate + hydrogen peroxide  (intracellular)
   Genes: UMNK88_2569 or UMNK88_4910
   KEGG R00729

7. L-tyrosine:2-oxoglutarate aminotransferase (MNXR32524_i), EC 2.6.1.1, 2.6.1.5, 2.6.1.57, 2.6.1.9
   2-oxoglutarate + L-tyrosine zwitterion <=> 3-(4-hydroxyphenyl)pyruvate + L-glutamate  (intracellular)
   Genes: UMNK88_2569 or UMNK88_4910
   KEGG R00734

8. L-tyrosine:pyruvate aminotransferase (MNXR18726_i), EC 2.6.1.58
   pyruvate + L-tyrosine zwitterion <=> 3-(4-hydroxyphenyl)pyruvate + L-alanine zwitterion  (intracellular)
   Genes: UMNK88_2569 or UMNK88_4910
   KEGG R09254

Genes: UMNK88_3330, UMNK88_1560, UMNK88_1883, UMNK88_407, UMNK88_4375, UMNK88_1793, UMNK88_2569, UMNK88_4910